1163741.3 (emmamglass/PATHGENN): Starch and sucrose metabolism
Organism: Helicobacter pylori Shi169
5 reactions and 5 genes.
The model file names no subsystems; reactions are grouped by the subsystem or pathway that their identifiers have in BiGG, VMH, KEGG or MetaCyc, so a group may be only a fragment of its pathway.
The model names genes by KEGG entries, such as deo:CAY53_10930. These are probably homologs, not this organism's own genes.

1. UDP glucuronic epimerase (rxn38824_c), EC 5.1.3.6
   UDPglucuronate <=> UDPgalacturonate  (cytosol)
   Genes: deo:CAY53_10930

2. UDP-glucose:glycogen 4-alpha-D-glucosyltransferase (rxn05800_c), EC 2.4.1.11, 2.4.1.12, 2.4.1.168
   UDP => UDP-glucose  (cytosol)
   Genes: slac:SKTS_32390 or lxl:KDY119_03249

3. beta-D-Glucose 1-phosphate 1,6-phosphomutase (rxn01967_c), EC 5.4.2.6
   beta-D-Glucose 1-phosphate <=> beta-D-Glucose 6-phosphate  (cytosol)
   Genes: dds:Ddes_2045

4. Maltose-6'-phosphate 6-phosphoglucohydrolase (rxn15075_c), EC 3.2.1.122
   maltose-6-phosphate + H2O <=> ALPHA-D-GLUCOSE + 6-O-phosphonato-alpha-D-glucopyranose  (cytosol)
   Genes: elp:P12B_c3817

5. Alpha,Alpha-Trehalose-6-Phosphate Phosphoglucohydrolase (rxn15073_c), EC 3.2.1.122
   Trehalose 6-phosphate + H2O <=> ALPHA-D-GLUCOSE + 6-O-phosphonato-alpha-D-glucopyranose  (cytosol)
   Genes: elp:P12B_c3817

Genes: deo:CAY53_10930, slac:SKTS_32390, lxl:KDY119_03249, dds:Ddes_2045, elp:P12B_c3817